Biosynthesis of secondary metabolites in Saccharomyces cerevisiae S288C (part 3 of 4)
Subsystem of The Consensus Genome-Scale Metabolic Model of Yeast (hongzhonglu/digital_cell_course), a genome-scale metabolic model of Saccharomyces cerevisiae S288C. It holds 605 reactions and 293 genes.

328. trans-pentaprenyltranstransferase (r_1047), EC 2.5.1.-
   isopentenyl diphosphate + pentaprenyl diphosphate -> diphosphate + hexaprenyl diphosphate  (mitochondrion)
   Genes: COQ1
   Evidence: PMID 2198286
   KEGG R05613; MetaNetX MNXR103150

329. hydroxybenzoate octaprenyltransferase (r_0555), EC 2.5.1.39
   4-hydroxybenzoate + hexaprenyl diphosphate -> 3-hexaprenyl-4-hydroxybenzoic acid + diphosphate  (mitochondrion)
   Genes: COQ2
   KEGG R05616; MetaNetX MNXR100569

330. UDPglucose 4-epimerase (r_1070), EC 5.1.3.2, 5.1.3.3
   UDP-D-glucose <-> UDP-D-galactose  (cytoplasm)
   Genes: GAL10
   MetaNetX MNXR105057

331. elongase I (3-oxotetradecanoyl-CoA) (r_2154), EC 2.3.1.199
   lauroyl-CoA + malonyl-CoA + H+ -> CO2 + CoA + 3-oxotetradecanoyl-CoA  (endoplasmic reticulum membrane)
   Genes: ELO1
   Evidence: PMID 22345606
   MetaNetX MNXR122920

332. B-ketoacyl-CoA reductase ((S)-3-hydroxytetradecanoyl-CoA) (r_2161), EC 1.1.1.330
   H+ + 3-oxotetradecanoyl-CoA + NADPH -> NADP(+) + (S)-3-hydroxytetradecanoyl-CoA  (endoplasmic reticulum membrane)
   Genes: IFA38
   Evidence: PMID 22345606

333. B-hydroxyacyl-CoA dehydratase (trans-tetradec-2-enoyl-CoA) (r_2168), EC 4.2.1.134
   (S)-3-hydroxytetradecanoyl-CoA <-> H2O + trans-tetradec-2-enoyl-CoA  (endoplasmic reticulum membrane)
   Genes: PHS1
   Evidence: PMID 22345606
   MetaNetX MNXR97891

334. trans-2-enoyl-CoA reductase (n-C14:0CoA) (r_2175), EC 1.3.1.93
   H+ + NADPH + trans-tetradec-2-enoyl-CoA -> myristoyl-CoA + NADP(+)  (endoplasmic reticulum membrane)
   Genes: TSC13
   Evidence: PMID 22345606
   MetaNetX MNXR95374

335. elongase I (3-oxopalmitoyl-CoA) (r_2155), EC 2.3.1.199
   malonyl-CoA + H+ + myristoyl-CoA -> CO2 + CoA + 3-oxopalmitoyl-CoA  (endoplasmic reticulum membrane)
   Genes: ELO1
   Evidence: PMID 22345606
   MetaNetX MNXR122921

336. B-ketoacyl-CoA reductase ((S)-3-hydroxypalmitoyl-CoA) (r_2162), EC 1.1.1.330
   H+ + 3-oxopalmitoyl-CoA + NADPH -> NADP(+) + (S)-3-hydroxypalmitoyl-CoA  (endoplasmic reticulum membrane)
   Genes: IFA38
   Evidence: PMID 22345606

337. B-hydroxyacyl-CoA dehydratase (trans-hexadec-2-enoyl-CoA) (r_2169), EC 4.2.1.134
   (S)-3-hydroxypalmitoyl-CoA <-> H2O + trans-hexadec-2-enoyl-CoA  (endoplasmic reticulum membrane)
   Genes: PHS1
   Evidence: PMID 22345606

338. trans-2-enoyl-CoA reductase (n-C16:0CoA) (r_2176), EC 1.3.1.93
   H+ + NADPH + trans-hexadec-2-enoyl-CoA -> palmitoyl-CoA + NADP(+)  (endoplasmic reticulum membrane)
   Genes: TSC13
   Evidence: PMID 22345606

339. elongase II (3-oxooctadecanoyl-CoA) (r_2156), EC 2.3.1.199
   malonyl-CoA + H+ + palmitoyl-CoA -> CO2 + CoA + 3-oxooctadecanoyl-CoA  (endoplasmic reticulum membrane)
   Genes: ELO2
   Evidence: PMID 22345606
   MetaNetX MNXR94939

340. B-ketoacyl-CoA reductase (3-hydroxyoctadecanoyl-CoA) (r_2163), EC 1.1.1.330
   H+ + 3-oxooctadecanoyl-CoA + NADPH -> NADP(+) + 3-hydroxyoctadecanoyl-CoA  (endoplasmic reticulum membrane)
   Genes: IFA38
   Evidence: PMID 22345606
   MetaNetX MNXR103465

341. B-hydroxyacyl-CoA dehydratase (trans-octadec-2-enoyl-CoA) (r_2170), EC 4.2.1.134
   3-hydroxyoctadecanoyl-CoA <-> H2O + trans-octadec-2-enoyl-CoA  (endoplasmic reticulum membrane)
   Genes: PHS1
   Evidence: PMID 22345606
   MetaNetX MNXR103466

342. trans-2-enoyl-CoA reductase (n-C18:0CoA) (r_2177), EC 1.3.1.93
   H+ + NADPH + trans-octadec-2-enoyl-CoA -> stearoyl-CoA + NADP(+)  (endoplasmic reticulum membrane)
   Genes: TSC13
   Evidence: PMID 22345606
   MetaNetX MNXR97895

343. elongase II or III (3-oxoicosanoyl-CoA) (r_2157), EC 2.3.1.199
   malonyl-CoA + H+ + stearoyl-CoA -> CO2 + CoA + 3-oxoicosanoyl-CoA  (endoplasmic reticulum membrane)
   Genes: ELO2 or ELO3
   Evidence: PMID 22345606
   MetaNetX MNXR103450

344. B-ketoacyl-CoA reductase (3-hydroxyicosanoyl-CoA) (r_2164), EC 1.1.1.330
   H+ + 3-oxoicosanoyl-CoA + NADPH -> NADP(+) + 3-hydroxyicosanoyl-CoA  (endoplasmic reticulum membrane)
   Genes: IFA38
   Evidence: PMID 22345606
   MetaNetX MNXR103451

345. B-hydroxyacyl-CoA dehydratase (trans-icos-2-enoyl-CoA) (r_2171), EC 4.2.1.134
   3-hydroxyicosanoyl-CoA <-> H2O + trans-icos-2-enoyl-CoA  (endoplasmic reticulum membrane)
   Genes: PHS1
   Evidence: PMID 22345606

346. trans-2-enoyl-CoA reductase (n-C20:0CoA) (r_2178), EC 1.3.1.93
   H+ + NADPH + trans-icos-2-enoyl-CoA -> icosanoyl-CoA + NADP(+)  (endoplasmic reticulum membrane)
   Genes: TSC13
   Evidence: PMID 22345606

347. elongase II or III (3-oxodocosanoyl-CoA) (r_2158), EC 2.3.1.199
   malonyl-CoA + H+ + icosanoyl-CoA -> CO2 + CoA + 3-oxodocosanoyl-CoA  (endoplasmic reticulum membrane)
   Genes: ELO2 or ELO3
   Evidence: PMID 22345606

348. B-ketoacyl-CoA reductase (3-hydroxydocosanoyl-CoA) (r_2165), EC 1.1.1.330
   H+ + 3-oxodocosanoyl-CoA + NADPH -> NADP(+) + 3-hydroxydocosanoyl-CoA  (endoplasmic reticulum membrane)
   Genes: IFA38
   Evidence: PMID 22345606
   MetaNetX MNXR103455

349. B-hydroxyacyl-CoA dehydratase (trans-docos-2-enoyl-CoA) (r_2172), EC 4.2.1.134
   3-hydroxydocosanoyl-CoA <-> H2O + trans-docos-2-enoyl-CoA  (endoplasmic reticulum membrane)
   Genes: PHS1
   Evidence: PMID 22345606

350. trans-2-enoyl-CoA reductase (n-C22:0CoA) (r_2179), EC 1.3.1.93
   H+ + NADPH + trans-docos-2-enoyl-CoA -> docosanoyl-CoA + NADP(+)  (endoplasmic reticulum membrane)
   Genes: TSC13
   Evidence: PMID 22345606

351. elongase II or III (3-oxotetracosanoyl-CoA) (r_2159), EC 2.3.1.199
   malonyl-CoA + H+ + docosanoyl-CoA -> CO2 + CoA + 3-oxotetracosanoyl-CoA  (endoplasmic reticulum membrane)
   Genes: ELO2 or ELO3
   Evidence: PMID 22345606

352. B-ketoacyl-CoA reductase (3-hydroxytetracosanoyl-CoA) (r_2166), EC 1.1.1.330
   H+ + 3-oxotetracosanoyl-CoA + NADPH -> NADP(+) + 3-hydroxytetracosanoyl-CoA  (endoplasmic reticulum membrane)
   Genes: IFA38
   Evidence: PMID 22345606
   MetaNetX MNXR103459

353. B-hydroxyacyl-CoA dehydratase (trans-tetracos-2-enoyl-CoA) (r_2173), EC 4.2.1.134
   3-hydroxytetracosanoyl-CoA <-> H2O + trans-tetracos-2-enoyl-CoA  (endoplasmic reticulum membrane)
   Genes: PHS1
   Evidence: PMID 22345606

354. trans-2-enoyl-CoA reductase (n-C24:0CoA) (r_2180), EC 1.3.1.93
   H+ + NADPH + trans-tetracos-2-enoyl-CoA -> tetracosanoyl-CoA + NADP(+)  (endoplasmic reticulum membrane)
   Genes: TSC13
   Evidence: PMID 22345606

355. elongase III (3-oxohexacosanoyl-CoA) (r_2160), EC 2.3.1.199
   malonyl-CoA + H+ + tetracosanoyl-CoA -> CO2 + CoA + 3-oxohexacosanoyl-CoA  (endoplasmic reticulum membrane)
   Genes: ELO3
   Evidence: PMID 22345606
   MetaNetX MNXR118002

356. B-ketoacyl-CoA reductase ((S)-3-hydroxyhexacosanoyl-CoA) (r_2167), EC 1.1.1.330
   H+ + 3-oxohexacosanoyl-CoA + NADPH -> NADP(+) + (S)-3-hydroxyhexacosanoyl-CoA  (endoplasmic reticulum membrane)
   Genes: IFA38
   Evidence: PMID 22345606

357. B-hydroxyacyl-CoA dehydratase (trans-hexacos-2-enoyl-CoA) (r_2174), EC 4.2.1.134
   (S)-3-hydroxyhexacosanoyl-CoA <-> H2O + trans-hexacos-2-enoyl-CoA  (endoplasmic reticulum membrane)
   Genes: PHS1
   Evidence: PMID 22345606

358. trans-2-enoyl-CoA reductase (n-C26:0CoA) (r_2181), EC 1.3.1.93
   H+ + NADPH + trans-hexacos-2-enoyl-CoA -> NADP(+) + hexacosanoyl-CoA  (endoplasmic reticulum membrane)
   Genes: TSC13
   Evidence: PMID 22345606
   MetaNetX MNXR118013

359. glycerol-3-phosphate acyltransferase (18:0), ER membrane (r_2310), EC 2.3.1.15, 2.3.1.42
   stearoyl-CoA + glycerol 3-phosphate -> CoA + 1-acyl-sn-glycerol 3-phosphate (18:0)  (endoplasmic reticulum membrane)
   Genes: GPT2
   Evidence: PMID 22345606

360. 1-acyl-sn-glycerol-3-phosphate acyltransferase (1-18:0, 2-16:1), ER membrane (r_2336), EC 2.3.1.23, 2.3.1.51
   palmitoleoyl-CoA(4-) + 1-acyl-sn-glycerol 3-phosphate (18:0) -> CoA + phosphatidate (1-18:0, 2-16:1)  (endoplasmic reticulum membrane)
   Genes: ALE1
   Evidence: PMID 22345606

361. PA phosphatase (1-18:0, 2-16:1), ER membrane (r_2348), EC 3.1.3.4
   H2O + phosphatidate (1-18:0, 2-16:1) -> phosphate + diglyceride (1-18:0, 2-16:1)  (endoplasmic reticulum membrane)
   Genes: PAH1
   Evidence: PMID 22345606

362. DAG kinase (1-18:0, 2-16:1), ER membrane (r_2514), EC 2.7.1.174
   diglyceride (1-18:0, 2-16:1) + CTP -> H+ + phosphatidate (1-18:0, 2-16:1) + CDP  (endoplasmic reticulum membrane)
   Genes: DGK1
   Evidence: PMID 22345606

363. CDP-diacylglycerol synthase (1-18:0, 2-16:1), ER membrane (r_2434), EC 2.7.7.41
   H+ + phosphatidate (1-18:0, 2-16:1) + CTP <-> diphosphate + CDP-diacylglycerol (1-18:0, 2-16:1)  (endoplasmic reticulum membrane)
   Genes: CDS1
   Evidence: PMID 22345606

364. PS synthase (1-18:0, 2-16:1), ER membrane (r_2448), EC 2.7.8.8
   CDP-diacylglycerol (1-18:0, 2-16:1) + L-serine -> H+ + CMP + phosphatidyl-L-serine (1-18:0, 2-16:1)  (endoplasmic reticulum membrane)
   Genes: CHO1
   Evidence: PMID 22345606

365. ethanolaminephosphotransferase (1-18:0, 2-16:1), ER membrane (r_2522), EC 2.7.8.1, 2.7.8.2
   diglyceride (1-18:0, 2-16:1) + CDP-ethanolamine -> H+ + CMP + phosphatidylethanolamine (1-18:0, 2-16:1)  (endoplasmic reticulum membrane)
   Genes: EPT1
   Evidence: PMID 22345606

366. PE methyltransferase (1-18:0, 2-16:1), ER membrane (r_2490), EC 2.1.1.17, 2.1.1.71
   S-adenosyl-L-methionine + phosphatidylethanolamine (1-18:0, 2-16:1) -> H+ + S-adenosyl-L-homocysteine + phosphatidyl-N-methylethanolamine (1-18:0, 2-16:1)  (endoplasmic reticulum membrane)
   Genes: CHO2 or OPI3
   Evidence: PMID 22345606

367. phosphatidyl-N-methylethanolamine methyltransferase (1-18:0, 2-16:1), ER membrane (r_2498), EC 2.1.1.17, 2.1.1.71
   S-adenosyl-L-methionine + phosphatidyl-N-methylethanolamine (1-18:0, 2-16:1) -> H+ + S-adenosyl-L-homocysteine + phosphatidyl-N,N-dimethylethanolamine (1-18:0, 2-16:1)  (endoplasmic reticulum membrane)
   Genes: OPI3
   Evidence: PMID 22345606

368. phosphatidyl-N,N-dimethylethanolamine methyltransferase (1-18:0, 2-16:1), ER membrane (r_2506), EC 2.1.1.17, 2.1.1.71
   S-adenosyl-L-methionine + phosphatidyl-N,N-dimethylethanolamine (1-18:0, 2-16:1) -> H+ + S-adenosyl-L-homocysteine + phosphatidylcholine (1-18:0, 2-16:1)  (endoplasmic reticulum membrane)
   Genes: OPI3
   Evidence: PMID 22345606

369. cholinephosphotransferase (1-18:0, 2-16:1), ER membrane (r_2530), EC 2.7.8.1, 2.7.8.2
   diglyceride (1-18:0, 2-16:1) + CDP-choline -> H+ + CMP + phosphatidylcholine (1-18:0, 2-16:1)  (endoplasmic reticulum membrane)
   Genes: EPT1 or CPT1
   Evidence: PMID 22345606

370. 1-acyl-sn-glycerol-3-phosphate acyltransferase (1-18:0, 2-18:1), ER membrane (r_2337), EC 2.3.1.23, 2.3.1.51
   oleoyl-CoA + 1-acyl-sn-glycerol 3-phosphate (18:0) -> CoA + phosphatidate (1-18:0, 2-18:1)  (endoplasmic reticulum membrane)
   Genes: SLC1 or ALE1
   Evidence: PMID 22345606

371. PA phosphatase (1-18:0, 2-18:1), ER membrane (r_2349), EC 3.1.3.4
   H2O + phosphatidate (1-18:0, 2-18:1) -> phosphate + diglyceride (1-18:0, 2-18:1)  (endoplasmic reticulum membrane)
   Genes: PAH1
   Evidence: PMID 22345606

372. DAG kinase (1-18:0, 2-18:1), ER membrane (r_2518), EC 2.7.1.174
   diglyceride (1-18:0, 2-18:1) + CTP -> H+ + phosphatidate (1-18:0, 2-18:1) + CDP  (endoplasmic reticulum membrane)
   Genes: DGK1
   Evidence: PMID 22345606

373. CDP-diacylglycerol synthase (1-18:0, 2-18:1), ER membrane (r_2438), EC 2.7.7.41
   H+ + phosphatidate (1-18:0, 2-18:1) + CTP <-> diphosphate + CDP-diacylglycerol (1-18:0, 2-18:1)  (endoplasmic reticulum membrane)
   Genes: CDS1
   Evidence: PMID 22345606

374. PS synthase (1-18:0, 2-18:1), ER membrane (r_2452), EC 2.7.8.8
   CDP-diacylglycerol (1-18:0, 2-18:1) + L-serine -> H+ + CMP + phosphatidyl-L-serine (1-18:0, 2-18:1)  (endoplasmic reticulum membrane)
   Genes: CHO1
   Evidence: PMID 22345606

375. ethanolaminephosphotransferase (1-18:0, 2-18:1), ER membrane (r_2526), EC 2.7.8.1, 2.7.8.2
   diglyceride (1-18:0, 2-18:1) + CDP-ethanolamine -> H+ + CMP + phosphatidylethanolamine (1-18:0, 2-18:1)  (endoplasmic reticulum membrane)
   Genes: EPT1
   Evidence: PMID 22345606

376. PE methyltransferase (1-18:0, 2-18:1), ER membrane (r_2494), EC 2.1.1.17, 2.1.1.71
   S-adenosyl-L-methionine + phosphatidylethanolamine (1-18:0, 2-18:1) -> H+ + S-adenosyl-L-homocysteine + phosphatidyl-N-methylethanolamine (1-18:0, 2-18:1)  (endoplasmic reticulum membrane)
   Genes: CHO2 or OPI3
   Evidence: PMID 22345606

377. phosphatidyl-N-methylethanolamine methyltransferase (1-18:0, 2-18:1), ER membrane (r_2502), EC 2.1.1.17, 2.1.1.71
   S-adenosyl-L-methionine + phosphatidyl-N-methylethanolamine (1-18:0, 2-18:1) -> H+ + S-adenosyl-L-homocysteine + phosphatidyl-N,N-dimethylethanolamine (1-18:0, 2-18:1)  (endoplasmic reticulum membrane)
   Genes: OPI3
   Evidence: PMID 22345606

378. phosphatidyl-N,N-dimethylethanolamine methyltransferase (1-18:0, 2-18:1), ER membrane (r_2510), EC 2.1.1.17, 2.1.1.71
   S-adenosyl-L-methionine + phosphatidyl-N,N-dimethylethanolamine (1-18:0, 2-18:1) -> H+ + S-adenosyl-L-homocysteine + phosphatidylcholine (1-18:0, 2-18:1)  (endoplasmic reticulum membrane)
   Genes: OPI3
   Evidence: PMID 22345606

379. cholinephosphotransferase (1-18:0, 2-18:1), ER membrane (r_2534), EC 2.7.8.1, 2.7.8.2
   diglyceride (1-18:0, 2-18:1) + CDP-choline -> H+ + CMP + phosphatidylcholine (1-18:0, 2-18:1)  (endoplasmic reticulum membrane)
   Genes: EPT1 or CPT1
   Evidence: PMID 22345606

380. dihydroxyacetone phosphate acyltransferase (18:0), ER membrane (r_2314), EC 2.3.1.15, 2.3.1.42
   stearoyl-CoA + dihydroxyacetone phosphate -> CoA + acylglycerone phosphate (18:0)  (endoplasmic reticulum membrane)
   Genes: GPT2
   Evidence: PMID 22345606

381. glycerol-3-phosphate acyltransferase (16:0), ER membrane (r_2308), EC 2.3.1.15, 2.3.1.42
   palmitoyl-CoA + glycerol 3-phosphate -> CoA + 1-acyl-sn-glycerol 3-phosphate (16:0)  (endoplasmic reticulum membrane)
   Genes: SCT1 or GPT2
   Evidence: PMID 22345606

382. 1-acyl-sn-glycerol-3-phosphate acyltransferase (1-16:0, 2-16:1), ER membrane (r_2332), EC 2.3.1.23, 2.3.1.51
   palmitoleoyl-CoA(4-) + 1-acyl-sn-glycerol 3-phosphate (16:0) -> CoA + phosphatidate (1-16:0, 2-16:1)  (endoplasmic reticulum membrane)
   Genes: ALE1
   Evidence: PMID 22345606

383. PA phosphatase (1-16:0, 2-16:1), ER membrane (r_2344), EC 3.1.3.4
   H2O + phosphatidate (1-16:0, 2-16:1) -> phosphate + diglyceride (1-16:0, 2-16:1)  (endoplasmic reticulum membrane)
   Genes: PAH1
   Evidence: PMID 22345606

384. DAG kinase (1-16:0, 2-16:1), ER membrane (r_2512), EC 2.7.1.174
   diglyceride (1-16:0, 2-16:1) + CTP -> H+ + phosphatidate (1-16:0, 2-16:1) + CDP  (endoplasmic reticulum membrane)
   Genes: DGK1
   Evidence: PMID 22345606

385. CDP-diacylglycerol synthase (1-16:0, 2-16:1), ER membrane (r_2432), EC 2.7.7.41
   H+ + phosphatidate (1-16:0, 2-16:1) + CTP <-> diphosphate + CDP-diacylglycerol (1-16:0, 2-16:1)  (endoplasmic reticulum membrane)
   Genes: CDS1
   Evidence: PMID 22345606

386. PS synthase (1-16:0, 2-16:1), ER membrane (r_2446), EC 2.7.8.8
   CDP-diacylglycerol (1-16:0, 2-16:1) + L-serine -> H+ + CMP + phosphatidyl-L-serine (1-16:0, 2-16:1)  (endoplasmic reticulum membrane)
   Genes: CHO1
   Evidence: PMID 22345606

387. ethanolaminephosphotransferase (1-16:0, 2-16:1), ER membrane (r_2520), EC 2.7.8.1, 2.7.8.2
   diglyceride (1-16:0, 2-16:1) + CDP-ethanolamine -> H+ + CMP + phosphatidylethanolamine (1-16:0, 2-16:1)  (endoplasmic reticulum membrane)
   Genes: EPT1
   Evidence: PMID 22345606

388. PE methyltransferase (1-16:0, 2-16:1), ER membrane (r_2488), EC 2.1.1.17, 2.1.1.71
   phosphatidylethanolamine (1-16:0, 2-16:1) + S-adenosyl-L-methionine -> H+ + S-adenosyl-L-homocysteine + phosphatidyl-N-methylethanolamine (1-16:0, 2-16:1)  (endoplasmic reticulum membrane)
   Genes: CHO2 or OPI3
   Evidence: PMID 22345606

389. phosphatidyl-N-methylethanolamine methyltransferase (1-16:0, 2-16:1), ER membrane (r_2496), EC 2.1.1.17, 2.1.1.71
   S-adenosyl-L-methionine + phosphatidyl-N-methylethanolamine (1-16:0, 2-16:1) -> H+ + S-adenosyl-L-homocysteine + phosphatidyl-N,N-dimethylethanolamine (1-16:0, 2-16:1)  (endoplasmic reticulum membrane)
   Genes: OPI3
   Evidence: PMID 22345606

390. phosphatidyl-N,N-dimethylethanolamine methyltransferase (1-16:0, 2-16:1), ER membrane (r_2504), EC 2.1.1.17, 2.1.1.71
   S-adenosyl-L-methionine + phosphatidyl-N,N-dimethylethanolamine (1-16:0, 2-16:1) -> H+ + S-adenosyl-L-homocysteine + phosphatidylcholine (1-16:0, 2-16:1)  (endoplasmic reticulum membrane)
   Genes: OPI3
   Evidence: PMID 22345606

391. cholinephosphotransferase (1-16:0, 2-16:1), ER membrane (r_2528), EC 2.7.8.1, 2.7.8.2
   diglyceride (1-16:0, 2-16:1) + CDP-choline -> H+ + CMP + phosphatidylcholine (1-16:0, 2-16:1)  (endoplasmic reticulum membrane)
   Genes: EPT1 or CPT1
   Evidence: PMID 22345606

392. 1-acyl-sn-glycerol-3-phosphate acyltransferase (1-16:0, 2-18:1), ER membrane (r_2333), EC 2.3.1.23, 2.3.1.51
   oleoyl-CoA + 1-acyl-sn-glycerol 3-phosphate (16:0) -> CoA + phosphatidate (1-16:0, 2-18:1)  (endoplasmic reticulum membrane)
   Genes: SLC1 or ALE1
   Evidence: PMID 22345606

393. PA phosphatase (1-16:0, 2-18:1), ER membrane (r_2345), EC 3.1.3.4
   H2O + phosphatidate (1-16:0, 2-18:1) -> phosphate + diglyceride (1-16:0, 2-18:1)  (endoplasmic reticulum membrane)
   Genes: PAH1
   Evidence: PMID 22345606

394. DAG kinase (1-16:0, 2-18:1), ER membrane (r_2516), EC 2.7.1.174
   diglyceride (1-16:0, 2-18:1) + CTP -> H+ + phosphatidate (1-16:0, 2-18:1) + CDP  (endoplasmic reticulum membrane)
   Genes: DGK1
   Evidence: PMID 22345606

395. CDP-diacylglycerol synthase (1-16:0, 2-18:1), ER membrane (r_2436), EC 2.7.7.41
   H+ + phosphatidate (1-16:0, 2-18:1) + CTP <-> diphosphate + CDP-diacylglycerol (1-16:0, 2-18:1)  (endoplasmic reticulum membrane)
   Genes: CDS1
   Evidence: PMID 22345606

396. PS synthase (1-16:0, 2-18:1), ER membrane (r_2450), EC 2.7.8.8
   CDP-diacylglycerol (1-16:0, 2-18:1) + L-serine -> H+ + CMP + phosphatidyl-L-serine (1-16:0, 2-18:1)  (endoplasmic reticulum membrane)
   Genes: CHO1
   Evidence: PMID 22345606

397. ethanolaminephosphotransferase (1-16:0, 2-18:1), ER membrane (r_2524), EC 2.7.8.1, 2.7.8.2
   diglyceride (1-16:0, 2-18:1) + CDP-ethanolamine -> H+ + CMP + phosphatidylethanolamine (1-16:0, 2-18:1)  (endoplasmic reticulum membrane)
   Genes: EPT1
   Evidence: PMID 22345606

398. PE methyltransferase (1-16:0, 2-18:1), ER membrane (r_2492), EC 2.1.1.17, 2.1.1.71
   S-adenosyl-L-methionine + phosphatidylethanolamine (1-16:0, 2-18:1) -> H+ + S-adenosyl-L-homocysteine + phosphatidyl-N-methylethanolamine (1-16:0, 2-18:1)  (endoplasmic reticulum membrane)
   Genes: CHO2 or OPI3
   Evidence: PMID 22345606

399. phosphatidyl-N-methylethanolamine methyltransferase (1-16:0, 2-18:1), ER membrane (r_2500), EC 2.1.1.17, 2.1.1.71
   S-adenosyl-L-methionine + phosphatidyl-N-methylethanolamine (1-16:0, 2-18:1) -> H+ + S-adenosyl-L-homocysteine + phosphatidyl-N,N-dimethylethanolamine (1-16:0, 2-18:1)  (endoplasmic reticulum membrane)
   Genes: OPI3
   Evidence: PMID 22345606

400. phosphatidyl-N,N-dimethylethanolamine methyltransferase (1-16:0, 2-18:1), ER membrane (r_2508), EC 2.1.1.17, 2.1.1.71
   S-adenosyl-L-methionine + phosphatidyl-N,N-dimethylethanolamine (1-16:0, 2-18:1) -> H+ + S-adenosyl-L-homocysteine + phosphatidylcholine (1-16:0, 2-18:1)  (endoplasmic reticulum membrane)
   Genes: OPI3
   Evidence: PMID 22345606

401. cholinephosphotransferase (1-16:0, 2-18:1), ER membrane (r_2532), EC 2.7.8.1, 2.7.8.2
   diglyceride (1-16:0, 2-18:1) + CDP-choline -> H+ + CMP + phosphatidylcholine (1-16:0, 2-18:1)  (endoplasmic reticulum membrane)
   Genes: EPT1 or CPT1
   Evidence: PMID 22345606

402. dihydroxyacetone phosphate acyltransferase (16:0), ER membrane (r_2312), EC 2.3.1.15, 2.3.1.42
   palmitoyl-CoA + dihydroxyacetone phosphate -> CoA + acylglycerone phosphate (16:0)  (endoplasmic reticulum membrane)
   Genes: SCT1 or GPT2
   Evidence: PMID 22345606

403. peroxisomal acyl-CoA thioesterase (16:1) (r_2234), EC 3.1.2.2
   H2O + palmitoleoyl-CoA(4-) -> CoA + H+ + palmitoleate  (peroxisome)
   Genes: TES1
   Evidence: PMID 16490786
   MetaNetX MNXR116444

404. peroxisomal acyl-CoA thioesterase (18:1) (r_2235), EC 3.1.2.2
   H2O + oleoyl-CoA -> CoA + H+ + oleate  (peroxisome)
   Genes: TES1
   Evidence: PMID 16490786
   MetaNetX MNXR111750

405. acyl-CoA oxidase (palmitoleoyl-CoA) (r_2242), EC 1.3.3.6
   oxygen + palmitoleoyl-CoA(4-) -> hydrogen peroxide + trans-2,cis-9-hexadecadienoyl-CoA  (peroxisome)
   Genes: POX1
   Evidence: PMID 12697341

406. acyl-CoA oxidase (oleoyl-CoA) (r_2245), EC 1.3.3.6
   oleoyl-CoA + oxygen -> hydrogen peroxide + trans-2,cis-9-octadecadienoyl-CoA  (peroxisome)
   Genes: POX1
   Evidence: PMID 12697341

407. acetyl-CoA C-acyltransferase (acetyl-CoA) (r_2283), EC 2.3.1.16
   CoA + acetoacetyl-CoA -> 2 acetyl-CoA  (peroxisome)
   Genes: POT1
   Evidence: PMID 12697341
   MetaNetX MNXR95194

408. acetyl-CoA C-acyltransferase (butanoyl-CoA) (r_2284), EC 2.3.1.16
   CoA + 3-oxohexanoyl-CoA -> acetyl-CoA + butanoyl-CoA  (peroxisome)
   Genes: POT1
   Evidence: PMID 12697341

409. peroxisomal acyl-CoA thioesterase (4:0) (r_2232), EC 3.1.2.2
   H2O + butanoyl-CoA -> CoA + H+ + butyrate  (peroxisome)
   Genes: TES1
   Evidence: PMID 16490786

410. acyl-CoA oxidase (butanoyl-CoA) (r_2236), EC 1.3.3.6
   oxygen + butanoyl-CoA -> hydrogen peroxide + but-2-enoyl-CoA  (peroxisome)
   Genes: POX1
   Evidence: PMID 12697341

411. acetyl-CoA C-acyltransferase (hexanoyl-CoA) (r_2285), EC 2.3.1.16
   CoA + 3-oxooctanoyl-CoA -> acetyl-CoA + hexanoyl-CoA  (peroxisome)
   Genes: POT1
   Evidence: PMID 12697341

412. peroxisomal acyl-CoA thioesterase (6:0) (r_2233), EC 3.1.2.2
   H2O + hexanoyl-CoA -> CoA + H+ + hexanoate  (peroxisome)
   Genes: TES1
   Evidence: PMID 16490786
   MetaNetX MNXR127520

413. acyl-CoA oxidase (hexanoyl-CoA) (r_2237), EC 1.3.3.6
   oxygen + hexanoyl-CoA -> hydrogen peroxide + trans-hex-2-enoyl-CoA  (peroxisome)
   Genes: POX1
   Evidence: PMID 12697341

414. acetyl-CoA C-acyltransferase (stearoyl-CoA) (r_2286), EC 2.3.1.16
   CoA + 3-oxoicosanoyl-CoA -> acetyl-CoA + stearoyl-CoA  (peroxisome)
   Genes: POT1
   Evidence: PMID 12697341

415. acyl-CoA oxidase (octadecanoyl-CoA) (r_0124), EC 1.3.3.6
   oxygen + stearoyl-CoA -> hydrogen peroxide + trans-octadec-2-enoyl-CoA  (peroxisome)
   Genes: POX1
   MetaNetX MNXR95368

416. peroxisomal acyl-CoA thioesterase (r_0849), EC 3.1.2.2
   H2O + stearoyl-CoA -> CoA + H+ + stearate  (peroxisome)
   Genes: TES1
   Evidence: PMID 10092594
   KEGG R08174; MetaNetX MNXR99133

417. acetyl-CoA C-acyltransferase (icosanoyl-CoA) (r_2287), EC 2.3.1.16
   CoA + 3-oxodocosanoyl-CoA -> acetyl-CoA + icosanoyl-CoA  (peroxisome)
   Genes: POT1
   Evidence: PMID 12697341

418. acyl-CoA oxidase (icosanoyl-CoA) (r_2239), EC 1.3.3.6
   oxygen + icosanoyl-CoA -> hydrogen peroxide + trans-icos-2-enoyl-CoA  (peroxisome)
   Genes: POX1
   Evidence: PMID 12697341

419. acetyl-CoA C-acyltransferase (docosanoyl-CoA) (r_2288), EC 2.3.1.16
   CoA + 3-oxotetracosanoyl-CoA -> acetyl-CoA + docosanoyl-CoA  (peroxisome)
   Genes: POT1
   Evidence: PMID 12697341

420. acyl-CoA oxidase (docosanoyl-CoA) (r_2240), EC 1.3.3.6
   oxygen + docosanoyl-CoA -> hydrogen peroxide + trans-docos-2-enoyl-CoA  (peroxisome)
   Genes: POX1
   Evidence: PMID 12697341

421. acetyl-CoA C-acyltransferase (cis-tetradec-7-enoyl-CoA) (r_2289), EC 2.3.1.16
   CoA + 3-oxo-cis-hexadec-9-enoyl-CoA -> acetyl-CoA + cis-tetradec-7-enoyl-CoA  (peroxisome)
   Genes: POT1
   Evidence: PMID 12697341

422. acyl-CoA oxidase (cis-tetradec-7-enoyl-CoA) (r_2243), EC 1.3.3.6
   oxygen + cis-tetradec-7-enoyl-CoA -> hydrogen peroxide + trans-2,cis-7-tetradecadienoyl-CoA  (peroxisome)
   Genes: POX1
   Evidence: PMID 12697341

423. acetyl-CoA C-acyltransferase (cis-dodec-5-enoyl-CoA) (r_2290), EC 2.3.1.16
   CoA + 3-oxo-cis-tetradec-7-enoyl-CoA -> acetyl-CoA + cis-dodec-5-enoyl-CoA  (peroxisome)
   Genes: POT1
   Evidence: PMID 12697341

424. acyl-CoA oxidase (cis-dodec-5-enoyl-CoA) (r_2244), EC 1.3.3.6
   oxygen + cis-dodec-5-enoyl-CoA -> hydrogen peroxide + trans-2,cis-5-dodecadienoyl-CoA  (peroxisome)
   Genes: POX1
   Evidence: PMID 12697341

425. acetyl-CoA C-acyltransferase (cis-dec-3-enoyl-CoA) (r_2291), EC 2.3.1.16
   CoA + 3-oxo-cis-dodec-5-enoyl-CoA -> acetyl-CoA + cis-dec-3-enoyl-CoA  (peroxisome)
   Genes: POT1
   Evidence: PMID 12697341

426. acetyl-CoA C-acyltransferase (cis-hexadec-7-enoyl-CoA) (r_2292), EC 2.3.1.16
   CoA + 3-oxo-cis-octadec-9-enoyl-CoA -> acetyl-CoA + cis-hexadec-7-enoyl-CoA  (peroxisome)
   Genes: POT1
   Evidence: PMID 12697341

427. acyl-CoA oxidase (cis-hexadec-7-enoyl-CoA) (r_2246), EC 1.3.3.6
   oxygen + cis-hexadec-7-enoyl-CoA -> hydrogen peroxide + trans-2,cis-7-hexadecadienoyl-CoA  (peroxisome)
   Genes: POX1
   Evidence: PMID 12697341

428. acetyl-CoA C-acyltransferase (cis-tetradec-5-enoyl-CoA) (r_2293), EC 2.3.1.16
   CoA + 3-oxo-cis-hexadec-7-enoyl-CoA -> acetyl-CoA + cis-tetradec-5-enoyl-CoA  (peroxisome)
   Genes: POT1
   Evidence: PMID 12697341

429. acyl-CoA oxidase (cis-tetradec-5-enoyl-CoA) (r_2247), EC 1.3.3.6
   oxygen + cis-tetradec-5-enoyl-CoA -> hydrogen peroxide + trans-2,cis-5-tetradecadienoyl-CoA  (peroxisome)
   Genes: POX1
   Evidence: PMID 12697341

430. acetyl-CoA C-acyltransferase (cis-dodec-3-enoyl-CoA) (r_2294), EC 2.3.1.16
   CoA + 3-oxo-cis-tetradec-5-enoyl-CoA -> acetyl-CoA + cis-dodec-3-enoyl-CoA  (peroxisome)
   Genes: POT1
   Evidence: PMID 12697341

431. glycerol-3-phosphate acyltransferase (16:1), ER membrane (r_2309), EC 2.3.1.15, 2.3.1.42
   palmitoleoyl-CoA(4-) + glycerol 3-phosphate -> CoA + 1-acyl-sn-glycerol 3-phosphate (16:1)  (endoplasmic reticulum membrane)
   Genes: SCT1 or GPT2
   Evidence: PMID 22345606

432. 1-acyl-sn-glycerol-3-phosphate acyltransferase (1-16:1, 2-16:1), ER membrane (r_2334), EC 2.3.1.23, 2.3.1.51
   palmitoleoyl-CoA(4-) + 1-acyl-sn-glycerol 3-phosphate (16:1) -> CoA + phosphatidate (1-16:1, 2-16:1)  (endoplasmic reticulum membrane)
   Genes: ALE1
   Evidence: PMID 22345606

433. PA phosphatase (1-16:1, 2-16:1), ER membrane (r_2346), EC 3.1.3.4
   H2O + phosphatidate (1-16:1, 2-16:1) -> phosphate + diglyceride (1-16:1, 2-16:1)  (endoplasmic reticulum membrane)
   Genes: PAH1
   Evidence: PMID 22345606

434. DAG kinase (1-16:1, 2-16:1), ER membrane (r_2513), EC 2.7.1.174
   diglyceride (1-16:1, 2-16:1) + CTP -> H+ + phosphatidate (1-16:1, 2-16:1) + CDP  (endoplasmic reticulum membrane)
   Genes: DGK1
   Evidence: PMID 22345606

435. CDP-diacylglycerol synthase (1-16:1, 2-16:1), ER membrane (r_2433), EC 2.7.7.41
   H+ + phosphatidate (1-16:1, 2-16:1) + CTP <-> diphosphate + CDP-diacylglycerol (1-16:1, 2-16:1)  (endoplasmic reticulum membrane)
   Genes: CDS1
   Evidence: PMID 22345606

436. PS synthase (1-16:1, 2-16:1), ER membrane (r_2447), EC 2.7.8.8
   CDP-diacylglycerol (1-16:1, 2-16:1) + L-serine -> H+ + CMP + phosphatidyl-L-serine (1-16:1, 2-16:1)  (endoplasmic reticulum membrane)
   Genes: CHO1
   Evidence: PMID 22345606

437. ethanolaminephosphotransferase (1-16:1, 2-16:1), ER membrane (r_2521), EC 2.7.8.1, 2.7.8.2
   diglyceride (1-16:1, 2-16:1) + CDP-ethanolamine -> H+ + CMP + phosphatidylethanolamine (1-16:1, 2-16:1)  (endoplasmic reticulum membrane)
   Genes: EPT1
   Evidence: PMID 22345606

438. PE methyltransferase (1-16:1, 2-16:1), ER membrane (r_2489), EC 2.1.1.17, 2.1.1.71
   S-adenosyl-L-methionine + phosphatidylethanolamine (1-16:1, 2-16:1) -> H+ + S-adenosyl-L-homocysteine + phosphatidyl-N-methylethanolamine (1-16:1, 2-16:1)  (endoplasmic reticulum membrane)
   Genes: CHO2 or OPI3
   Evidence: PMID 22345606

439. phosphatidyl-N-methylethanolamine methyltransferase (1-16:1, 2-16:1), ER membrane (r_2497), EC 2.1.1.17, 2.1.1.71
   S-adenosyl-L-methionine + phosphatidyl-N-methylethanolamine (1-16:1, 2-16:1) -> H+ + S-adenosyl-L-homocysteine + phosphatidyl-N,N-dimethylethanolamine (1-16:1, 2-16:1)  (endoplasmic reticulum membrane)
   Genes: OPI3
   Evidence: PMID 22345606

440. phosphatidyl-N,N-dimethylethanolamine methyltransferase (1-16:1, 2-16:1), ER membrane (r_2505), EC 2.1.1.17, 2.1.1.71
   S-adenosyl-L-methionine + phosphatidyl-N,N-dimethylethanolamine (1-16:1, 2-16:1) -> H+ + S-adenosyl-L-homocysteine + phosphatidylcholine (1-16:1, 2-16:1)  (endoplasmic reticulum membrane)
   Genes: OPI3
   Evidence: PMID 22345606

441. cholinephosphotransferase (1-16:1, 2-16:1), ER membrane (r_2529), EC 2.7.8.1, 2.7.8.2
   diglyceride (1-16:1, 2-16:1) + CDP-choline -> H+ + CMP + phosphatidylcholine (1-16:1, 2-16:1)  (endoplasmic reticulum membrane)
   Genes: EPT1 or CPT1
   Evidence: PMID 22345606

442. 1-acyl-sn-glycerol-3-phosphate acyltransferase (1-16:1, 2-18:1), ER membrane (r_2335), EC 2.3.1.23, 2.3.1.51
   oleoyl-CoA + 1-acyl-sn-glycerol 3-phosphate (16:1) -> CoA + phosphatidate (1-16:1, 2-18:1)  (endoplasmic reticulum membrane)
   Genes: SLC1 or ALE1
   Evidence: PMID 22345606

443. PA phosphatase (1-16:1, 2-18:1), ER membrane (r_2347), EC 3.1.3.4
   H2O + phosphatidate (1-16:1, 2-18:1) -> phosphate + diglyceride (1-16:1, 2-18:1)  (endoplasmic reticulum membrane)
   Genes: PAH1
   Evidence: PMID 22345606

444. DAG kinase (1-16:1, 2-18:1), ER membrane (r_2517), EC 2.7.1.174
   diglyceride (1-16:1, 2-18:1) + CTP -> H+ + phosphatidate (1-16:1, 2-18:1) + CDP  (endoplasmic reticulum membrane)
   Genes: DGK1
   Evidence: PMID 22345606

445. CDP-diacylglycerol synthase (1-16:1, 2-18:1), ER membrane (r_2437), EC 2.7.7.41
   H+ + phosphatidate (1-16:1, 2-18:1) + CTP <-> diphosphate + CDP-diacylglycerol (1-16:1, 2-18:1)  (endoplasmic reticulum membrane)
   Genes: CDS1
   Evidence: PMID 22345606

446. PS synthase (1-16:1, 2-18:1), ER membrane (r_2451), EC 2.7.8.8
   CDP-diacylglycerol (1-16:1, 2-18:1) + L-serine -> H+ + CMP + phosphatidyl-L-serine (1-16:1, 2-18:1)  (endoplasmic reticulum membrane)
   Genes: CHO1
   Evidence: PMID 22345606

447. ethanolaminephosphotransferase (1-16:1, 2-18:1), ER membrane (r_2525), EC 2.7.8.1, 2.7.8.2
   diglyceride (1-16:1, 2-18:1) + CDP-ethanolamine -> H+ + CMP + phosphatidylethanolamine (1-16:1, 2-18:1)  (endoplasmic reticulum membrane)
   Genes: EPT1
   Evidence: PMID 22345606

448. PE methyltransferase (1-16:1, 2-18:1), ER membrane (r_2493), EC 2.1.1.17, 2.1.1.71
   S-adenosyl-L-methionine + phosphatidylethanolamine (1-16:1, 2-18:1) -> H+ + S-adenosyl-L-homocysteine + phosphatidyl-N-methylethanolamine (1-16:1, 2-18:1)  (endoplasmic reticulum membrane)
   Genes: CHO2 or OPI3
   Evidence: PMID 22345606

449. phosphatidyl-N-methylethanolamine methyltransferase (1-16:1, 2-18:1), ER membrane (r_2501), EC 2.1.1.17, 2.1.1.71
   S-adenosyl-L-methionine + phosphatidyl-N-methylethanolamine (1-16:1, 2-18:1) -> H+ + S-adenosyl-L-homocysteine + phosphatidyl-N,N-dimethylethanolamine (1-16:1, 2-18:1)  (endoplasmic reticulum membrane)
   Genes: OPI3
   Evidence: PMID 22345606

450. phosphatidyl-N,N-dimethylethanolamine methyltransferase (1-16:1, 2-18:1), ER membrane (r_2509), EC 2.1.1.17, 2.1.1.71
   S-adenosyl-L-methionine + phosphatidyl-N,N-dimethylethanolamine (1-16:1, 2-18:1) -> H+ + S-adenosyl-L-homocysteine + phosphatidylcholine (1-16:1, 2-18:1)  (endoplasmic reticulum membrane)
   Genes: OPI3
   Evidence: PMID 22345606

451. cholinephosphotransferase (1-16:1, 2-18:1), ER membrane (r_2533), EC 2.7.8.1, 2.7.8.2
   diglyceride (1-16:1, 2-18:1) + CDP-choline -> H+ + CMP + phosphatidylcholine (1-16:1, 2-18:1)  (endoplasmic reticulum membrane)
   Genes: EPT1 or CPT1
   Evidence: PMID 22345606

452. glycerol-3-phosphate acyltransferase (18:1), ER membrane (r_2311), EC 2.3.1.15, 2.3.1.42
   oleoyl-CoA + glycerol 3-phosphate -> CoA + 1-acyl-sn-glycerol 3-phosphate (18:1)  (endoplasmic reticulum membrane)
   Genes: GPT2
   Evidence: PMID 22345606

453. 1-acyl-sn-glycerol-3-phosphate acyltransferase (1-18:1, 2-16:1), ER membrane (r_2338), EC 2.3.1.23, 2.3.1.51
   palmitoleoyl-CoA(4-) + 1-acyl-sn-glycerol 3-phosphate (18:1) -> CoA + phosphatidate (1-18:1, 2-16:1)  (endoplasmic reticulum membrane)
   Genes: ALE1
   Evidence: PMID 22345606

454. PA phosphatase (1-18:1, 2-16:1), ER membrane (r_2350), EC 3.1.3.4
   H2O + phosphatidate (1-18:1, 2-16:1) -> phosphate + diglyceride (1-18:1, 2-16:1)  (endoplasmic reticulum membrane)
   Genes: PAH1
   Evidence: PMID 22345606

455. DAG kinase (1-18:1, 2-16:1), ER membrane (r_2515), EC 2.7.1.174
   diglyceride (1-18:1, 2-16:1) + CTP -> H+ + phosphatidate (1-18:1, 2-16:1) + CDP  (endoplasmic reticulum membrane)
   Genes: DGK1
   Evidence: PMID 22345606

456. CDP-diacylglycerol synthase (1-18:1, 2-16:1), ER membrane (r_2435), EC 2.7.7.41
   H+ + phosphatidate (1-18:1, 2-16:1) + CTP <-> diphosphate + CDP-diacylglycerol (1-18:1, 2-16:1)  (endoplasmic reticulum membrane)
   Genes: CDS1
   Evidence: PMID 22345606

457. PS synthase (1-18:1, 2-16:1), ER membrane (r_2449), EC 2.7.8.8
   CDP-diacylglycerol (1-18:1, 2-16:1) + L-serine -> H+ + CMP + phosphatidyl-L-serine (1-18:1, 2-16:1)  (endoplasmic reticulum membrane)
   Genes: CHO1
   Evidence: PMID 22345606

458. ethanolaminephosphotransferase (1-18:1, 2-16:1), ER membrane (r_2523), EC 2.7.8.1, 2.7.8.2
   diglyceride (1-18:1, 2-16:1) + CDP-ethanolamine -> H+ + CMP + phosphatidylethanolamine (1-18:1, 2-16:1)  (endoplasmic reticulum membrane)
   Genes: EPT1
   Evidence: PMID 22345606

459. PE methyltransferase (1-18:1, 2-16:1), ER membrane (r_2491), EC 2.1.1.17, 2.1.1.71
   S-adenosyl-L-methionine + phosphatidylethanolamine (1-18:1, 2-16:1) -> H+ + S-adenosyl-L-homocysteine + phosphatidyl-N-methylethanolamine (1-18:1, 2-16:1)  (endoplasmic reticulum membrane)
   Genes: CHO2 or OPI3
   Evidence: PMID 22345606

460. phosphatidyl-N-methylethanolamine methyltransferase (1-18:1, 2-16:1), ER membrane (r_2499), EC 2.1.1.17, 2.1.1.71
   S-adenosyl-L-methionine + phosphatidyl-N-methylethanolamine (1-18:1, 2-16:1) -> H+ + S-adenosyl-L-homocysteine + phosphatidyl-N,N-dimethylethanolamine (1-18:1, 2-16:1)  (endoplasmic reticulum membrane)
   Genes: OPI3
   Evidence: PMID 22345606

461. phosphatidyl-N,N-dimethylethanolamine methyltransferase (1-18:1, 2-16:1), ER membrane (r_2507), EC 2.1.1.17, 2.1.1.71
   S-adenosyl-L-methionine + phosphatidyl-N,N-dimethylethanolamine (1-18:1, 2-16:1) -> H+ + S-adenosyl-L-homocysteine + phosphatidylcholine (1-18:1, 2-16:1)  (endoplasmic reticulum membrane)
   Genes: OPI3
   Evidence: PMID 22345606

462. cholinephosphotransferase (1-18:1, 2-16:1), ER membrane (r_2531), EC 2.7.8.1, 2.7.8.2
   diglyceride (1-18:1, 2-16:1) + CDP-choline -> H+ + CMP + phosphatidylcholine (1-18:1, 2-16:1)  (endoplasmic reticulum membrane)
   Genes: EPT1 or CPT1
   Evidence: PMID 22345606

463. 1-acyl-sn-glycerol-3-phosphate acyltransferase (1-18:1, 2-18:1), ER membrane (r_2339), EC 2.3.1.23, 2.3.1.51
   oleoyl-CoA + 1-acyl-sn-glycerol 3-phosphate (18:1) -> CoA + phosphatidate (1-18:1, 2-18:1)  (endoplasmic reticulum membrane)
   Genes: SLC1 or ALE1
   Evidence: PMID 22345606

464. PA phosphatase (1-18:1, 2-18:1), ER membrane (r_2351), EC 3.1.3.4
   H2O + phosphatidate (1-18:1, 2-18:1) -> phosphate + diglyceride (1-18:1, 2-18:1)  (endoplasmic reticulum membrane)
   Genes: PAH1
   Evidence: PMID 22345606

465. DAG kinase (1-18:1, 2-18:1), ER membrane (r_2519), EC 2.7.1.174
   diglyceride (1-18:1, 2-18:1) + CTP -> H+ + phosphatidate (1-18:1, 2-18:1) + CDP  (endoplasmic reticulum membrane)
   Genes: DGK1
   Evidence: PMID 22345606